# De Novo Triacylglycerol Biosynthesis TG(i-20:0/21:0/i-19:0) (PW149321)

Organism: Mus musculus
Category: Metabolic
Propagated by homology from PW041056

## Description
A triglyceride (TG, triacylglycerol, TAG, or triacylglyceride) is an ester derived from glycerol and three fatty acids. Triglycerides are the main constituents of body fat in humans and other animals, as well as vegetable fat. They are also present in the blood to enable the bidirectional transference of adipose fat and blood glucose from the liver, and are a major component of human skin oils. (Wikipedia) De novo biosynthesis of triglycerides is also known as the phosphatidic acid pathway, and it is mainly associated with the liver and adipose tissue. All membrane-localized enzymes are coloured dark green in the image. First, dihydroxyacetone phosphate (or glycerone phosphate) from glycolysis is used by the cytosolic enzyme glycerol-3-phosphate dehydrogenase [NAD(+)] to synthesize sn-glycerol 3-phosphate. Second, the mitochondrial outer membrane enzyme glycerol-3-phosphate acyltransferase esterifies an acyl-group to the sn-1 position of sn-glycerol 3-phosphate to form 1-acyl-sn-glycerol 3-phosphate (lysophosphatidic acid or LPA). The next three steps are localized to the endoplasmic reticulum membrane. The enzyme 1-acyl-sn-glycerol-3-phosphate acyltransferase converts LPA into phosphatidic acid (1,2-diacyl-sn-glycerol 3-phosphate) by esterifying an acyl-group to the sn-2 position of the glycerol backbone. Next, magnesium-dependent phosphatidate phosphatase catalyzes the conversion of phosphatidic acid into diacylglycerol. Last, the enzyme diacylglycerol O-acyltransferase synthesizes triacylglycerol from diacylglycerol and a fatty acyl-CoA.

## Reactions among these elements
1. Dihydroxyacetone phosphate + NADH => Glycerol 3-phosphate + NAD; catalysed by Glycerol-3-phosphate dehydrogenase [NAD(+)], cytoplasmic (Gpd1)
2. Isoeicosanoyl-CoA + Glycerol 3-phosphate => Coenzyme A + LysoPA(i-20:0/0:0); catalysed by Glycerol-3-phosphate acyltransferase (Gpam)
3. LysoPA(i-20:0/0:0) + Heneicosanoyl-CoA => Coenzyme A + PA(i-20:0/21:0); catalysed by 1-Acyl-sn-glycerol-3-phosphate acyltransferase
4. PA(i-20:0/21:0) + Water => DG(i-20:0/21:0/0:0) + Phosphate; catalysed by Phosphatidate phosphatase
5. DG(i-20:0/21:0/0:0) + Isononadecanoyl-CoA => TG(i-20:0/21:0/i-19:0) + Coenzyme A; catalysed by Diacylglycerol O-acyltransferase

## Proteins
Glycerol-3-phosphate dehydrogenase [NAD(+)], cytoplasmic (Gpd1, P13707)

## Metabolites
Coenzyme A; DG(i-20:0/21:0/0:0); Dihydroxyacetone phosphate; Glycerol 3-phosphate; Heneicosanoyl-CoA; Hydrogen Ion; Isoeicosanoyl-CoA; Isononadecanoyl-CoA; LysoPA(i-20:0/0:0); NAD; NADH; PA(i-20:0/21:0); Phosphate; TG(i-20:0/21:0/i-19:0); Water